One subsystem of AGORA2 Clostridium symbiosum WAL 14163, a genome-scale metabolic model of Clostridium symbiosum WAL 14163, version 2.01: 24 reactions and 29 genes.

1. (S)-2-methylbutanoyl-CoA:oxygen 2,3-oxidoreductase, EC 1.3.8.1
   2 2-methylbutanoyl-CoA(4-) + O2 → 2 2-methylcrotonoyl-CoA(4-) + 2 H2O  (cytosol)
   Genes: 742740.3.peg.3082 or 742740.3.peg.3760 or 742740.3.peg.3771 or 742740.3.peg.4307 or 742740.3.peg.5060
   MetaNetX MNXR79601

2. acyl-CoA dehydrogenase (Isobutiryl-CoA), EC 1.3.8.1
   2 isobutyryl-CoA(4-) + O2 → 2 2-Methylprop-2-enoyl-CoA + 2 H2O  (cytosol)
   Genes: 742740.3.peg.3082 or 742740.3.peg.3760 or 742740.3.peg.3771 or 742740.3.peg.4307 or 742740.3.peg.5060
   MetaNetX MNXR428

3. dihydroxy-acid dehydratase (2,3-dihydroxy-3-methylbutanoate), EC 4.2.1.9
   (R)-2,3-Dihydroxy-3-methylbutanoate → 3-methyl-2-oxobutanoate + H2O  (cytosol)
   Genes: 742740.3.3063.peg
   MetaNetX MNXR68691

4. 3-methyl-2-oxobutanoate synthase, EC 2.3.3.13, 4.1.3.12
   3-Carboxy-3-hydroxy-4-methylpentanoate + CoA + H+ ⇌ 3-methyl-2-oxobutanoate + Acetyl-CoA + H2O  (cytosol)
   Genes: 742740.3.212.peg or 742740.3.5046.peg
   MetaNetX MNXR3135

5. Valine Transaminase, EC 2.6.1.42, 2.6.1.6
   2-Oxoglutarate + L-valine ⇌ 3-methyl-2-oxobutanoate + L-glutamate  (cytosol)
   Genes: 742740.3.4901_18.peg
   KEGG R01214; MetaNetX MNXR96230

6. Isoleucine Transaminase, EC 2.6.1.42
   2-Oxoglutarate + L-isoleucine ⇌ 3-methyl-2-oxopentanoate + L-glutamate  (cytosol)
   Genes: 742740.3.4901_18.peg
   Rhea 24804; KEGG R02199; MetaNetX MNXR96228

7. Leucine Transaminase, EC 2.6.1.42, 2.6.1.6, 2.6.1.67
   2-Oxoglutarate + L-leucine ⇌ 4-methyl-2-oxopentanoate + L-glutamate  (cytosol)
   Genes: 742740.3.4901_18.peg
   Rhea 18324; KEGG R01090; MetaNetX MNXR96229

8. 3 hydroxyisobutyrate dehydrogenase, EC 1.1.1.31
   3-hydroxy-2-methylpropanoate + NAD+ → 2-methyl-3-oxopropanoate + H+ + NADH  (cytosol)
   Genes: 742740.3.peg.3770 or 742740.3.peg.495
   MetaNetX MNXR2960

9. (2R,3S)-3-methylmalate:NAD+ oxidoreductase
   D-erythro-3-Methylmalate + NAD+ → 2-Oxobutanoate + CO2 + NADH  (cytosol)
   Genes: 742740.3.3062.peg

10. (S)-2-Aceto-2-hydroxybutanoate pyruvate-lyase (carboxylating), EC 2.2.1.6
   2-Oxobutanoate + Hydroxy ethyl Thiamin diphosphate ⇌ (S)-2-Aceto-2-hydroxybutanoate + Thiamine diphosphate  (cytosol)
   Genes: 742740.3.1383_6.peg or 742740.3.1384_6.peg or 742740.3.3064_6.peg or 742740.3.4055_7.peg or 742740.3.920_6.peg or 742740.3.921_7.peg
   MetaNetX MNXR79679

11. (S)-2-Aceto-2-hydroxybutanoate isomerase, EC 1.1.1.86, 5.4.99.3
   (S)-2-Aceto-2-hydroxybutanoate ⇌ (R)-3-Hydroxy-3-methyl-2-oxopentanoate  (cytosol)
   Genes: 742740.3.peg.4056
   MetaNetX MNXR76597

12. (R)-2,3-Dihydroxy-3-methylpentanoate:NADP+ oxidoreductase, EC 1.1.1.86
   (R)-2,3-Dihydroxy-3-methylpentanoate + NADP+ ⇌ (R)-3-Hydroxy-3-methyl-2-oxopentanoate + H+ + NADPH  (cytosol)
   Genes: 742740.3.peg.4056
   MetaNetX MNXR83171

13. ketol-acid reductoisomerase (2-Acetolactate), EC 1.1.1.86
   (S)-2-Aceto-2-hydroxybutanoate + H+ + NADPH ⇌ (R)-2,3-Dihydroxy-3-methylpentanoate + NADP+  (cytosol)
   Genes: 742740.3.4056.peg

14. Dihydroxy-acid dehydratase (2,3-dihydroxy-3-methylpentanoate), EC 4.2.1.9
   (R)-2,3-Dihydroxy-3-methylpentanoate → 3-methyl-2-oxopentanoate + H2O  (cytosol)
   Genes: 742740.3.3063.peg
   MetaNetX MNXR79704

15. pyruvatethiamin diphosphate acetaldehydetransferase, EC 2.2.1.6
   H+ + Pyruvate + Thiamine diphosphate → CO2 + Hydroxy ethyl Thiamin diphosphate  (cytosol)
   Genes: (((742740.3.peg.1383 and 742740.3.peg.1384) or 742740.3.peg.3064) and 742740.3.peg.4055) or (742740.3.peg.920 and 742740.3.peg.921)
   MetaNetX MNXR73600

16. 2-Acetolactate pyruvate-lyase (carboxylating), EC 2.2.1.6
   (S)-2-Acetolactate + Thiamine diphosphate ⇌ Hydroxy ethyl Thiamin diphosphate + Pyruvate  (cytosol)
   Genes: 742740.3.1383_6.peg or 742740.3.1384_6.peg or 742740.3.3064_6.peg or 742740.3.4055_7.peg or 742740.3.920_6.peg or 742740.3.921_7.peg
   MetaNetX MNXR70454

17. 3-isopropylmalate dehydrogenase (EC 1.1.1.85)
   3-Carboxy-2-hydroxy-4-methylpentanoate + NAD+ ⇌ 3-Carboxy-4-methyl-2-oxopentanoate + H+ + NADH  (cytosol)
   Genes: 742740.3.3062.peg
   MetaNetX MNXR3132

18. 2-Oxo-4-methyl-3-carboxypentanoate decarboxylation, EC 1.1.1.85
   3-Carboxy-4-methyl-2-oxopentanoate + H+ → 4-methyl-2-oxopentanoate + CO2  (cytosol)
   MetaNetX MNXR3962

19. 3-isopropylmalate dehydratase, EC 4.2.1.33
   3-Carboxy-2-hydroxy-4-methylpentanoate ⇌ 2-Isopropylmaleate + H2O  (cytosol)
   Genes: 742740.3.4066_16.peg
   MetaNetX MNXR3134

20. 2-isopropylmalate hydratase, EC 4.2.1.33
   2-Isopropylmaleate + H2O ⇌ 3-Carboxy-3-hydroxy-4-methylpentanoate  (cytosol)
   Genes: 742740.3.4066_16.peg
   MetaNetX MNXR3133

21. ketol-acid reductoisomerase (2,3-dihydroxy-3-methylbutanoate), EC 1.1.1.86
   (R)-2,3-Dihydroxy-3-methylbutanoate + NADP+ ⇌ (S)-2-Acetolactate + H+ + NADPH  (cytosol)
   Genes: 742740.3.4056.peg
   MetaNetX MNXR69294

22. (S)-2-Acetolactate isomerase, EC 5.4.99.3, 1.1.1.86
   (S)-2-Acetolactate ⇌ 2-Oxo-3-hydroxyisovalerate  (cytosol)
   Genes: 742740.3.4056.peg
   MetaNetX MNXR74397

23. ketol-acid reductoisomerase (2,3-dihydroxy-3-methylbutanoate), EC 1.1.1.86
   (R)-2,3-Dihydroxy-3-methylbutanoate + NADP+ ⇌ 2-Oxo-3-hydroxyisovalerate + H+ + NADPH  (cytosol)
   Genes: 742740.3.4056.peg
   MetaNetX MNXR74267

24. 2-Methylacetyl-CoA thiolase, EC 2.3.1.16
   2-methylacetoacetyl-CoA(4-) + CoA → Acetyl-CoA + Propanoyl-CoA  (cytosol)
   Genes: 742740.3.peg.3768 or 742740.3.peg.496
   MetaNetX MNXR342

Subsystem: Valine, leucine, and isoleucine metabolism